AGORA2 Bacillus cereus Rock1 15: Nucleotide sugar metabolism
Organism: Bacillus cereus Rock1 15
7 reactions and 14 genes.

reaction | equation | compartment | EC | gene rule | PMID
ATOGPDMT: S-adenosyl-L-methionine:dTDP-3-amino-3,4,6-trideoxy-alpha-D-glucopyranose 3-N,N-dimethyltransferase | 2 S-Adenosyl-L-methionine + dTDP-3-amino-3,4,6-trideoxy-alpha-D-glucose ⇌ 2 S-Adenosyl-L-homocysteine + dTDP-alpha-D-desosamine + 2 H+ | cytosol | - | BCERE0018_RS05575 or WP_000444381.1 | -
ODDOMMT: S-adenosyl-L-methionine:dTDP-4-oxo-2,6-dideoxy-L-mannose methyltransferase | S-Adenosyl-L-methionine + dTDP-4-oxo-2,6-dideoxy-L-mannose ⇌ S-Adenosyl-L-homocysteine + dTDP-3-methyl-4-oxo-2,6-dideoxy-L-glucose + H+ | cytosol | - | WP_000444381.1 or BCERE0018_RS05575 | -
DDOGE: CDP-3,6-dideoxy-D-glucose 2-epimerase | CDP-3,6-dideoxy-D-glucose ⇌ CDP-3,6-dideoxy-D-mannose | cytosol | - | WP_000140144.1 or BCERE0018_RS25310 | -
G1PAT: ADP:glucose-1-phosphate adenylyltransferase | ADP + D-Glucose 1-phosphate + H+ ⇌ ADP alpha-D-glucoside(2-) + phosphate | cytosol | - | WP_000029492.1 | -
G1PTT: Glucose-1-Phosphate Thymidylyltransferase | dTTP + D-Glucose 1-phosphate + H+ → dTDP-glucose(2-) + Diphosphate | cytosol | 2.7.7.24 | BCERE0018_RS05610 or WP_000676157.1 | -
TDPGDH: DTDPglucose 4, 6-Dehydratase | dTDP-glucose(2-) → dTDP-4-dehydro-6-deoxy-alpha-D-glucose(2-) + H2O | cytosol | 4.2.1.46 | WP_000689434.1 or BCERE0018_RS05620 or BCERE0018_RS01980 or WP_001024166.1 or BCERE0018_RS11675 | -
R5PPT: ATP:D-ribose-5-phosphate 1-phosphotransferase | ATP + alpha-D-Ribose 5-phosphate ⇌ ADP + H+ + D-Ribose 1,5-bisphosphate | cytosol | - | WP_000280859.1 or BCERE0018_RS25390 | -

Genes: BCERE0018_RS05575, WP_000444381.1, WP_000140144.1, BCERE0018_RS25310, WP_000029492.1, BCERE0018_RS05610, WP_000676157.1, WP_000280859.1, BCERE0018_RS25390, WP_000689434.1, BCERE0018_RS05620, BCERE0018_RS01980, WP_001024166.1, BCERE0018_RS11675